Glycine, serine and threonine metabolism in Butyricicoccus sp. N54.MGS-46
Subsystem of 1828556.0 (lanl/friendlyNets), a genome-scale metabolic model of Butyricicoccus sp. N54.MGS-46. It holds 16 reactions and 18 genes.
The model file names no subsystems; reactions are grouped by the subsystem or pathway that their identifiers have in BiGG, VMH, KEGG or MetaCyc, so a group may be only a fragment of its pathway.

- ATP + L-Aspartate <=> 4-Phospho-L-aspartate + ADP in the cytosol. ATP:L-aspartate 4-phosphotransferase (EC 2.7.2.4), encoded by WP_118478884.1.
- NADPH + H+ + 4-Phospho-L-aspartate => NADP + Phosphate + L-Aspartate4-semialdehyde in the cytosol. L-Aspartate-4-semialdehyde:NADP+ oxidoreductase (phosphorylating) (EC 1.2.1.11), encoded by WP_270478242.1.
- L-Homoserine + NAD <=> NADH + H+ + L-Aspartate4-semialdehyde in the cytosol. L-Homoserine:NAD+ oxidoreductase (EC 1.1.1.3), encoded by WP_270477061.1.
- NADP + L-Homoserine <=> NADPH + H+ + L-Aspartate4-semialdehyde in the cytosol. L-Homoserine:NADP+ oxidoreductase (EC 1.1.1.3), encoded by WP_270477061.1.
- ATP + L-Homoserine => O-Phospho-L-homoserine + ADP + H+ in the cytosol. ATP:L-homoserine O-phosphotransferase (EC 2.7.1.39), encoded by WP_117751782.1.
- H2O + O-Phospho-L-homoserine => Phosphate + L-Threonine in the cytosol. O-phospho-L-homoserine phosphate-lyase (adding water;L-threonine-forming) (EC 4.2.3.1, 4.2.99.2), encoded by WP_118480717.1.
- L-Threonine => 2-Oxobutyrate + NH3 in the cytosol. L-threonine ammonia-lyase (2-oxobutanoate-forming) (EC 4.3.1.19), encoded by WP_118646328.1.
- L-Threonine <=> Glycine + Acetaldehyde in the cytosol. L-threonine acetaldehyde-lyase (glycine-forming) (EC 4.1.2.5), encoded by WP_118479714.1.
- H2O + Glycine + 5-10-Methylenetetrahydrofolate <=> Tetrahydrofolate + L-Serine in the cytosol. 5,10-Methylenetetrahydrofolate:glycine hydroxymethyltransferase (EC 2.1.2.1), encoded by WP_110436868.1 or WP_118478534.1.
- L-Serine => Pyruvate + NH3 in the cytosol. L-serine ammonia-lyase (EC 4.2.1.13, 4.3.1.17, 4.3.1.19), encoded by WP_118646328.1 or (WP_110435608.1 and WP_215705365.1).
- L-Serine + Homocysteine => H2O + (2R)-2-azaniumyl-4-{[(2R)-2-azaniumyl-2-carboxylatoethyl]sulfanyl}butanoate in the cytosol. L-serine hydro-lyase (adding homocysteine; L-cystathionine-forming) (EC 4.2.1.22), no gene assigned.
- L-Allothreonine <=> Glycine + Acetaldehyde in the cytosol. L-Allothreonine acetaldehyde-lyase (EC 4.1.2.48, 4.1.2.49, 4.1.2.5), encoded by WP_118479714.1.
- Glycine + H+ + Succinyl-CoA => CoA + CO2 + 5-Aminolevulinate in the cytosol. Succinyl-CoA:glycine C-succinyl-transferase(decarboxylating) (EC 2.3.1.37), no gene assigned.
- NAD + 3-Phosphoglycerate <=> 3-Phosphonooxypyruvate + NADH + H+ in the cytosol. 3-Phospho-D-glycerate:NAD+ 2-oxidoreductase (EC 1.1.1.95), encoded by WP_118478010.1 or WP_270477575.1 or WP_270477003.1.
- phosphoserine + 2-Oxoglutarate <=> L-Glutamate + 3-Phosphonooxypyruvate in the cytosol. 3-Phosphoserine:2-oxoglutarate aminotransferase (EC 2.6.1.52), encoded by WP_270477180.1.
- NAD + Choline <=> Betaine aldehyde + NADH + H+ in the cytosol. choline dehydrogenase (EC 1.1.1.1), encoded by WP_270476996.1 or WP_270478461.1 or WP_227600691.1.